One subsystem of Path2Models BMID000000140748, a genome-scale metabolic model of Burkholderia pseudomallei MSHR346: 3 reactions and 6 genes.
The model assigns no subsystems; reactions are grouped by the KEGG pathway of their KEGG reaction, so a group may be only a fragment of its pathway. Arrows are two-way because the pipeline did not curate directions.

1. D-alanine:D-alanine ligase (ADP-forming), EC 6.3.2.4
   H(+) + D-alanyl-D-alanine + ADP + phosphate ⇌ 2 D-alanine zwitterion + ATP  (intracellular)
   Genes: GBP346_A3696 or MetaCyc_GHVQ_3688_MONOMER
   KEGG R01150

2. D-Alanine:2-oxoglutarate aminotransferase, EC 2.6.1.21
   pyruvate + D-glutamate ⇌ D-alanine zwitterion + 2-oxoglutarate  (intracellular)
   Genes: GBP346_A0367 or MetaCyc_GHVQ_367_MONOMER
   KEGG R01148

3. alanine racemase, EC 5.1.1.1
   D-alanine zwitterion ⇌ L-alanine zwitterion  (intracellular)
   Genes: GBP346_A2583 or MetaCyc_GHVQ_2575_MONOMER
   KEGG R00401

Subsystem: D-Alanine metabolism